A KEGG organism pathway
Organism: Lactococcus sp. KTH0-1S (Prokaryotes > Bacteria > Bacilli > Lactococcus)
Derived from the reference map by orthology, which does not show that the pathway is active here.
Only part of this genome's gene assignments is listed here.

[Reactions]
- L-Selenocysteine => L-Alanine + Hydrogen selenide. L-Selenocysteine + Reduced acceptor <=> Hydrogen selenide + L-Alanine + Acceptor (R03599, EC 4.4.1.16). Catalysed by cysteine desulfurase / selenocysteine lyase: ACRYLU_08865.
- Selenohomocysteine => L-Selenomethionine. Selenohomocysteine + 5-Methyltetrahydropteroyltri-L-glutamate <=> L-Selenomethionine + Tetrahydropteroyltri-L-glutamate (R09365, EC 2.1.1.14). Catalysed by 5-methyltetrahydropteroyltriglutamate--homocysteine methyltransferase: metE (ACRYLU_06110).
- Selenite => Hydrogen selenide. Hydrogen selenide + 3 NADP+ + 3 H2O <=> Selenite + 3 NADPH + 5 H+ (R03596, EC 1.8.1.9). Catalysed by thioredoxin reductase (NADPH): trxB (ACRYLU_04810).
- Methylselenic acid => Methaneselenol. 2 NADPH + 2 H+ + Methylselenic acid <=> 2 NADP+ + 2 H2O + Methaneselenol (R09372, EC 1.8.1.9). Catalysed by thioredoxin reductase (NADPH): trxB.

The pathway described above: Selenocompound metabolism - Lactococcus sp. KTH0-1S
KEGG pathway lakt00450
Class: Metabolism > Metabolism of other amino acids
